Cardiolipin Biosynthesis CL(18:1(11Z)/22:5(4Z,7Z,10Z,13Z,16Z)/20:4(5Z,8Z,11Z,14Z)/22:5(7Z,10Z,13Z,16Z,19Z)) (SMP0070675, PW071691)

Organism: Mus musculus
Category: Metabolic

Description
Cardiolipin (CL) is an important component of the inner mitochondrial membrane where it constitutes about 20% of the total lipid composition. It is essential for the optimal function of numerous enzymes that are involved in mitochondrial energy metabolism (Wikipedia). Cardiolipin biosynthesis occurs mainly in the mitochondria, but there also exists an alternative synthesis route for CDP-diacylglycerol that takes place in the endoplasmic reticulum. This second route may supplement this pathway. All membrane-localized enzymes are coloured dark green in the image. First, dihydroxyacetone phosphate (or glycerone phosphate) from glycolysis is used by the cytosolic enzyme glycerol-3-phosphate dehydrogenase [NAD(+)] to synthesize sn-glycerol 3-phosphate. Second, the mitochondrial outer membrane enzyme glycerol-3-phosphate acyltransferase esterifies an acyl-group to the sn-1 position of sn-glycerol 3-phosphate to form 1-acyl-sn-glycerol 3-phosphate (lysophosphatidic acid or LPA). Third, the enzyme 1-acyl-sn-glycerol-3-phosphate acyltransferase converts LPA into phosphatidic acid (PA or 1,2-diacyl-sn-glycerol 3-phosphate) by esterifying an acyl-group to the sn-2 position of the glycerol backbone. PA is then transferred to the inner mitochondrial membrane to continue cardiolipin synthesis. Fourth, magnesium-dependent phosphatidate cytidylyltransferase catalyzes the conversion of PA into CDP-diacylglycerol. Fifth, CDP-diacylglycerol--glycerol-3-phosphate 3-phosphatidyltransferase synthesizes phosphatidylglycerophosphate (PGP). Sixth, phosphatidylglycerophosphatase and protein-tyrosine phosphatase dephosphorylates PGP to form phosphatidylglycerol (PG). Last, cardiolipin synthase catalyzes the synthesis of cardiolipin by transferring a phosphatidyl group from a second CDP-diacylglycerol to PG. It requires a divalent metal cation cofactor.

Reactions and transport
1. NADH + Dihydroxyacetone phosphate + Hydrogen Ion => NAD + Glycerol 3-phosphate; catalysed by Glycerol-3-phosphate dehydrogenase [NAD(+)], cytoplasmic (Gpd1)
2. Glycerol 3-phosphate + cis-Vaccenoyl-CoA => Coenzyme A + LPA(18:1(11Z)/0:0); catalysed by Glycerol-3-phosphate acyltransferase 1, mitochondrial (Gpam)
3. Osbondoyl-CoA + LPA(18:1(11Z)/0:0) => Coenzyme A + PA(18:1(11Z)/22:5(4Z,7Z,10Z,13Z,16Z)); catalysed by 1-acyl-sn-glycerol-3-phosphate acyltransferase epsilon (Agpat5)
4. Transport: PA(18:1(11Z)/22:5(4Z,7Z,10Z,13Z,16Z)) [Mitochondrial Outer Membrane] => PA(18:1(11Z)/22:5(4Z,7Z,10Z,13Z,16Z)) [Mitochondrial Inner Membrane]
5. Cytidine triphosphate + PA(18:1(11Z)/22:5(4Z,7Z,10Z,13Z,16Z)) => CDP-DG(18:1(11Z)/22:5(4Z,7Z,10Z,13Z,16Z)) + Pyrophosphate; catalysed by Phosphatidate cytidylyltransferase 2 (Cds2); EC 2.7.7.41
6. CDP-DG(18:1(11Z)/22:5(4Z,7Z,10Z,13Z,16Z)) + Glycerol 3-phosphate => Cytidine monophosphate + PGP(18:1(11Z)/22:5(4Z,7Z,10Z,13Z,16Z)); catalysed by CDP-diacylglycerol--glycerol-3-phosphate 3-phosphatidyltransferase, mitochondrial (Pgs1); EC 2.7.8.5
7. Water + PGP(18:1(11Z)/22:5(4Z,7Z,10Z,13Z,16Z)) => PG(18:1(11Z)/22:5(4Z,7Z,10Z,13Z,16Z)) + Phosphate; catalysed by Phosphatidylglycerophosphatase and protein-tyrosine phosphatase 1 (Ptpmt1)
8. PG(18:1(11Z)/22:5(4Z,7Z,10Z,13Z,16Z)) + CDP-DG(20:4(5Z,8Z,11Z,14Z)/22:5(7Z,10Z,13Z,16Z,19Z)) => Cytidine monophosphate + CL(18:1(11Z)/22:5(4Z,7Z,10Z,13Z,16Z)/20:4(5Z,8Z,11Z,14Z)/22:5(7Z,10Z,13Z,16Z,19Z)); catalysed by Cardiolipin synthase (CMP-forming) (Crls1)

Linked pathways
Glycolysis via Dihydroxyacetone phosphate

Proteins
Glycerol-3-phosphate acyltransferase 1, mitochondrial (Gpam, Q61586); Phosphatidylglycerophosphatase and protein-tyrosine phosphatase 1 (Ptpmt1, Q66GT5); CDP-diacylglycerol--glycerol-3-phosphate 3-phosphatidyltransferase, mitochondrial (Pgs1, Q8BHF7); Phosphatidate cytidylyltransferase 2 (Cds2, Q99L43); 1-acyl-sn-glycerol-3-phosphate acyltransferase epsilon (Agpat5, Q9D1E8); Cardiolipin synthase (CMP-forming) (Crls1, Q80ZM8); Glycerol-3-phosphate dehydrogenase [NAD(+)], cytoplasmic (Gpd1, P13707)

Metabolites
CDP-DG(18:1(11Z)/22:5(4Z,7Z,10Z,13Z,16Z)); CDP-DG(20:4(5Z,8Z,11Z,14Z)/22:5(7Z,10Z,13Z,16Z,19Z)); CL(18:1(11Z)/22:5(4Z,7Z,10Z,13Z,16Z)/20:4(5Z,8Z,11Z,14Z)/22:5(7Z,10Z,13Z,16Z,19Z)); Coenzyme A; Cytidine monophosphate; Cytidine triphosphate; Dihydroxyacetone phosphate; Glycerol 3-phosphate; Hydrogen Ion; LPA(18:1(11Z)/0:0); NAD; NADH; Osbondoyl-CoA; PA(18:1(11Z)/22:5(4Z,7Z,10Z,13Z,16Z)); PG(18:1(11Z)/22:5(4Z,7Z,10Z,13Z,16Z)); PGP(18:1(11Z)/22:5(4Z,7Z,10Z,13Z,16Z)); Phosphate; Pyrophosphate; Water; cis-Vaccenoyl-CoA